Transport [c, e] in Saccharomyces cerevisiae S288C
Subsystem of The Consensus Genome-Scale Metabolic Model of Yeast (hongzhonglu/digital_cell_course), a genome-scale metabolic model of Saccharomyces cerevisiae S288C. It holds 186 reactions and 81 genes.

1. ATPase, cytosolic (r_0227), EC 3.6.1.5, 3.6.3.6
   ATP [cytoplasm] + H2O [cytoplasm] -> ADP [cytoplasm] + H+ [extracellular] + phosphate [cytoplasm]
   Genes: (PMP1 [YCR024C-A] and PMP2 [YEL017C-A] and PMA1 [YGL008C]) or (PMP1 [YCR024C-A] and PMP2 [YEL017C-A] and PMA2 [YPL036W]) or YND1 [YER005W]
   Evidence: PMID 10409709

2. (R,R)-butanediol transport (r_1097)
   (R,R)-2,3-butanediol [cytoplasm] <-> (R,R)-2,3-butanediol [extracellular]
   Evidence: PMID 10938079

3. 2-methylbutyl transport (r_1098)
   2-methylbutyl acetate [cytoplasm] -> 2-methylbutyl acetate [extracellular]
   Evidence: PMID 10653746

4. 4-aminobutyrate transport (r_1101)
   gamma-aminobutyrate [extracellular] + H+ [extracellular] -> gamma-aminobutyrate [cytoplasm] + H+ [cytoplasm]
   Genes: UGA4 [YDL210W] or PUT4 [YOR348C]

5. 5-formyltetrahydrofolic acid transport (r_1103)
   5-formyltetrahydrofolic acid [extracellular] <-> 5-formyltetrahydrofolic acid [cytoplasm]
   Evidence: PMID 8573145

6. acetate transport (r_1106)
   acetate [cytoplasm] <-> acetate [extracellular]
   Genes: ADY2 [YCR010C]
   Evidence: PMID 14968426

7. acetic ester transport (r_1107)
   ethyl acetate [cytoplasm] -> ethyl acetate [extracellular]
   Evidence: PMID 10653746

8. ammonia transport (r_1115)
   ammonium [extracellular] <-> ammonium [cytoplasm]
   Genes: ATO3 [YDR384C] or MEP1 [YGR121C] or MEP2 [YNL142W] or MEP3 [YPR138C]
   Evidence: PMID 12966084

9. D-fructose transport (r_1134)
   D-fructose [extracellular] -> D-fructose [cytoplasm]
   Genes: HXT15 [YDL245C] or HXT7 [YDR342C] or HXT6 [YDR343C] or HXT3 [YDR345C] or HXT13 [YEL069C] or HXT10 [YFL011W] or HXT4 [YHR092C] or HXT1 [YHR094C] or HXT5 [YHR096C] or HXT8 [YJL214W] or HXT9 [YJL219W] or HXT16 [YJR158W] or HXT2 [YMR011W] or HXT17 [YNR072W] or HXT11 [YOL156W]
   Note: equation curated (Issue #332)

10. D-mannose transport (r_1139)
   D-mannose [extracellular] + H+ [extracellular] -> D-mannose [cytoplasm] + H+ [cytoplasm]
   Genes: HXT15 [YDL245C] or HXT7 [YDR342C] or HXT1 [YHR094C] or HXT6 [YDR343C] or HXT3 [YDR345C] or HXT13 [YEL069C] or HXT10 [YFL011W] or HXT5 [YHR096C] or HXT8 [YJL214W] or HXT9 [YJL219W] or HXT16 [YJR158W] or HXT17 [YNR072W] or HXT11 [YOL156W]

11. folic acid transport (r_1164)
   folate [extracellular] <-> folate [cytoplasm]
   Evidence: PMID 15215118

12. glucose transport (r_1166)
   D-glucose [extracellular] -> D-glucose [cytoplasm]
   Genes: HXT15 [YDL245C] or MPH2 [YDL247W] or HXT7 [YDR342C] or HXT6 [YDR343C] or HXT3 [YDR345C] or STL1 [YDR536W] or HXT13 [YEL069C] or HXT10 [YFL011W] or HXT4 [YHR092C] or HXT1 [YHR094C] or HXT5 [YHR096C] or HXT8 [YJL214W] or HXT9 [YJL219W] or HXT16 [YJR158W] or MPH3 [YJR160C] or GAL2 [YLR081W] or HXT2 [YMR011W] or HXT17 [YNR072W] or HXT11 [YOL156W] or CIN10 [YDR387C]
   Evidence: PMID 10618490

13. glycine transport (r_1173)
   H+ [extracellular] + L-glycine [extracellular] <-> H+ [cytoplasm] + L-glycine [cytoplasm]
   Genes: AGP1 [YCL025C] or GAP1 [YKR039W] or TAT2 [YOL020W] or PUT4 [YOR348C] or DIP5 [YPL265W]
   Evidence: PMID 9573211

14. iron (II) transport (r_1178)
   iron(2+) [extracellular] -> iron(2+) [cytoplasm]
   Genes: FET4 [YMR319C] or FET3 [YMR058W]
   Evidence: PMID 9115232

15. isoamyl acetate transport (r_1180)
   isoamyl acetate [cytoplasm] -> isoamyl acetate [extracellular]
   Evidence: PMID 10653746

16. isobutyl acetate transport (r_1181)
   isobutyl acetate [cytoplasm] -> isobutyl acetate [extracellular]
   Evidence: PMID 10653746

17. L-alanine transport (r_1183)
   H+ [extracellular] + L-alanine [extracellular] <-> H+ [cytoplasm] + L-alanine [cytoplasm]
   Genes: AGP1 [YCL025C] or GAP1 [YKR039W] or PUT4 [YOR348C] or DIP5 [YPL265W]
   Evidence: PMID 7495881, 9489675

18. L-asparagine transport (r_1186)
   H+ [extracellular] + L-asparagine [extracellular] <-> H+ [cytoplasm] + L-asparagine [cytoplasm]
   Genes: AGP1 [YCL025C] or GNP1 [YDR508C] or GAP1 [YKR039W] or DIP5 [YPL265W]
   Evidence: PMID 8660458

19. L-aspartate transport (r_1190)
   H+ [extracellular] + L-aspartate [extracellular] <-> H+ [cytoplasm] + L-aspartate [cytoplasm]
   Genes: AGP3 [YFL055W] or GAP1 [YKR039W] or DIP5 [YPL265W]

20. L-cystine transport (r_1192)
   H+ [extracellular] + L-cysteine [extracellular] <-> H+ [cytoplasm] + L-cysteine [cytoplasm]
   Genes: BAP2 [YBR068C] or TAT1 [YBR069C] or AGP1 [YCL025C] or BAP3 [YDR046C] or GNP1 [YDR508C] or GAP1 [YKR039W] or TAT2 [YOL020W]
   Evidence: PMID 9573211

21. L-glutamate transport (r_1196)
   H+ [extracellular] + L-glutamate [extracellular] <-> H+ [cytoplasm] + L-glutamate [cytoplasm]
   Genes: AGP1 [YCL025C] or AGP3 [YFL055W] or GAP1 [YKR039W] or DIP5 [YPL265W]

22. L-glutamine transport (r_1199)
   H+ [extracellular] + L-glutamine [extracellular] <-> H+ [cytoplasm] + L-glutamine [cytoplasm]
   Genes: AGP1 [YCL025C] or GNP1 [YDR508C] or GAP1 [YKR039W] or DIP5 [YPL265W]

23. L-histidine transport (r_1201)
   H+ [extracellular] + L-histidine [extracellular] <-> H+ [cytoplasm] + L-histidine [cytoplasm]
   Genes: TAT1 [YBR069C] or HIP1 [YGR191W] or GAP1 [YKR039W]

24. L-isoleucine transport (r_1205)
   H+ [extracellular] + L-isoleucine [extracellular] <-> H+ [cytoplasm] + L-isoleucine [cytoplasm]
   Genes: BAP2 [YBR068C] or TAT1 [YBR069C] or AGP1 [YCL025C] or BAP3 [YDR046C] or GAP1 [YKR039W]

25. L-leucine transport (r_1211)
   H+ [extracellular] + L-leucine [extracellular] <-> H+ [cytoplasm] + L-leucine [cytoplasm]
   Genes: BAP2 [YBR068C] or TAT1 [YBR069C] or AGP1 [YCL025C] or BAP3 [YDR046C] or GNP1 [YDR508C] or GAP1 [YKR039W]

26. L-methionine transport (r_1214)
   H+ [extracellular] + L-methionine [extracellular] <-> H+ [cytoplasm] + L-methionine [cytoplasm]
   Genes: BAP2 [YBR068C] or AGP1 [YCL025C] or BAP3 [YDR046C] or GNP1 [YDR508C] or MUP1 [YGR055W] or MUP3 [YHL036W] or GAP1 [YKR039W]

27. L-phenylalanine transport (r_1215)
   H+ [extracellular] + L-phenylalanine [extracellular] <-> H+ [cytoplasm] + L-phenylalanine [cytoplasm]
   Genes: BAP2 [YBR068C] or AGP1 [YCL025C] or BAP3 [YDR046C] or GAP1 [YKR039W] or TAT2 [YOL020W]

28. L-proline transport (r_1216)
   H+ [extracellular] + L-proline [extracellular] <-> H+ [cytoplasm] + L-proline [cytoplasm]
   Genes: GAP1 [YKR039W] or PUT4 [YOR348C]

29. L-serine transport (r_1217)
   H+ [extracellular] + L-serine [extracellular] <-> H+ [cytoplasm] + L-serine [cytoplasm]
   Genes: AGP1 [YCL025C] or GNP1 [YDR508C] or AGP3 [YFL055W] or GAP1 [YKR039W] or DIP5 [YPL265W] or TMS1 [YDR105C]

30. L-tryptophan transport (r_1219)
   H+ [extracellular] + L-tryptophan [extracellular] <-> H+ [cytoplasm] + L-tryptophan [cytoplasm]
   Genes: BAP2 [YBR068C] or TAT1 [YBR069C] or BAP3 [YDR046C] or GAP1 [YKR039W] or TAT2 [YOL020W]
   Evidence: PMID 9573211

31. L-tyrosine transport (r_1223)
   H+ [extracellular] + L-tyrosine [extracellular] <-> H+ [cytoplasm] + L-tyrosine [cytoplasm]
   Genes: BAP2 [YBR068C] or TAT1 [YBR069C] or AGP1 [YCL025C] or BAP3 [YDR046C] or GAP1 [YKR039W] or TAT2 [YOL020W]

32. L-valine transport (r_1224)
   H+ [extracellular] + L-valine [extracellular] <-> H+ [cytoplasm] + L-valine [cytoplasm]
   Genes: BAP2 [YBR068C] or TAT1 [YBR069C] or AGP1 [YCL025C] or BAP3 [YDR046C] or GAP1 [YKR039W]

33. maltose transport (r_1227)
   H+ [extracellular] + maltose [extracellular] -> H+ [cytoplasm] + maltose [cytoplasm]
   Genes: MAL31 [YBR298C] or MPH2 [YDL247W] or MAL11 [YGR289C] or MPH3 [YJR160C]
   Evidence: PMID 7483839

34. phenethyl acetate transport (r_1243)
   phenethyl acetate [cytoplasm] -> phenethyl acetate [extracellular]
   Evidence: PMID 10653746

35. phosphate transport (r_1244)
   H+ [extracellular] + phosphate [extracellular] <-> H+ [cytoplasm] + phosphate [cytoplasm]
   Genes: PHO89 [YBR296C] or PHO87 [YCR037C] or PHO90 [YJL198W] or PHO84 [YML123C] or PHO91 [YNR013C]

36. potassium transport (r_1249)
   H+ [extracellular] + potassium [extracellular] <-> H+ [cytoplasm] + potassium [cytoplasm]
   Genes: NHX1 [YDR456W] or TRK1 [YJL129C]
   Evidence: PMID 3043197

37. sodium proton antiporter (r_1258)
   H+ [extracellular] + sodium [cytoplasm] <-> H+ [cytoplasm] + sodium [extracellular]
   Genes: NHX1 [YDR456W] or NHA1 [YLR138W]

38. spermine transport (r_1262)
   H+ [cytoplasm] + spermine [extracellular] <-> H+ [extracellular] + spermine [cytoplasm]
   Genes: TPO2 [YGR138C] or TPO1 [YLL028W] or TPO4 [YOR273C] or TPO3 [YPR156C]
   Evidence: PMID 9920864

39. sulfate uniport (r_1266)
   sulphate [extracellular] -> sulphate [cytoplasm]
   Genes: SUL1 [YBR294W] or SUL2 [YLR092W]

40. taurine transport (r_1268)
   taurine [cytoplasm] <-> taurine [extracellular]
   Evidence: PMID 8293962

41. thiamine transport (r_1270)
   H+ [extracellular] + thiamine [extracellular] -> H+ [cytoplasm] + thiamine [cytoplasm]
   Genes: THI7 [YLR237W] or NRT1 [YOR071C] or THI72 [YOR192C]
   Note: MetaNetX ID curated (PR #220)

42. water diffusion (r_1277)
   H2O [extracellular] <-> H2O [cytoplasm]
   Genes: AQY2 [YLL052C] or AQY1 [YPR192W]
   Evidence: PMID 9765289

43. 2-isopropylmalate transport (r_1573)
   2-isopropylmalate [cytoplasm] <-> 2-isopropylmalate [extracellular]

44. 2-methyl-1-butanol transport (r_1575)
   2-methylbutanol [cytoplasm] <-> 2-methylbutanol [extracellular]

45. 2-methylbutanal transport (r_1578)
   2-methylbutanal [cytoplasm] <-> 2-methylbutanal [extracellular]

46. 2-methylpropanal transport (r_1582)
   isobutyraldehyde [cytoplasm] <-> isobutyraldehyde [extracellular]

47. 2-phenylethanol transport (r_1590)
   2-phenylethanol [extracellular] <-> 2-phenylethanol [cytoplasm]

48. 3-methyl-oxopentanoate trasport (r_1597)
   (S)-3-methyl-2-oxopentanoate [extracellular] <-> (S)-3-methyl-2-oxopentanoate [cytoplasm]

49. 3-methylbutanal transport (r_1599)
   3-methylbutanal [cytoplasm] <-> 3-methylbutanal [extracellular]
   Note: MetaNetX ID curated (PR #220)

50. 4-aminobenzoate transport (r_1605)
   4-aminobenzoate [cytoplasm] <-> 4-aminobenzoate [extracellular]

51. 7,8-diaminononanoate transport (r_1628)
   7,8-diaminononanoate [extracellular] <-> 7,8-diaminononanoate [cytoplasm]

52. acetaldehyde transport (r_1633)
   acetaldehyde [extracellular] <-> acetaldehyde [cytoplasm]

53. citrate transport (r_1686)
   citrate [extracellular] <-> citrate [cytoplasm]

54. CO2 transport (r_1697)
   carbon dioxide [cytoplasm] <-> carbon dioxide [extracellular]

55. D-glucosamine 6-phosphate uniport (r_1713)
   alpha-D-glucosamine 6-phosphate [extracellular] <-> alpha-D-glucosamine 6-phosphate [cytoplasm]

56. deoxyadenosine transport (r_1728)
   2'-deoxyadenosine [extracellular] -> 2'-deoxyadenosine [cytoplasm]

57. deoxycytidine transport (r_1731)
   deoxycytidine [extracellular] -> deoxycytidine [cytoplasm]

58. deoxyguanosine transport (r_1732)
   2'-deoxyguanosine [extracellular] -> 2'-deoxyguanosine [cytoplasm]

59. deoxyinosine transport (r_1733)
   2'-deoxyinosine [extracellular] -> 2'-deoxyinosine [cytoplasm]

60. dTTP uniport (r_1750)
   dTTP [extracellular] <-> dTTP [cytoplasm]

61. ethanol transport (r_1762)
   ethanol [cytoplasm] <-> ethanol [extracellular]

62. myristate (n-C14:0) transport (r_1777)
   myristate [extracellular] <-> myristate [cytoplasm]

63. formate transport (r_1796)
   fumarate [extracellular] <-> fumarate [cytoplasm]

64. glycoaldehyde transport (r_1813)
   glycolaldehyde [extracellular] <-> glycolaldehyde [cytoplasm]

65. guanosine transport (r_1823)
   guanosine [extracellular] -> guanosine [cytoplasm]

66. H+ diffusion (r_1824)
   H+ [extracellular] -> H+ [cytoplasm]

67. hypoxanthine transport (r_1842)
   hypoxanthine [extracellular] <-> hypoxanthine [cytoplasm]

68. indole-3-acetaldehyde transport (r_1845)
   indol-3-ylacetaldehyde [cytoplasm] <-> indol-3-ylacetaldehyde [extracellular]

69. inosine transport (r_1848)
   inosine [extracellular] -> inosine [cytoplasm]

70. isoamyl alcohol transport (r_1863)
   isoamylol [cytoplasm] <-> isoamylol [extracellular]

71. isobutyl alcohol transport (r_1868)
   isobutanol [cytoplasm] <-> isobutanol [extracellular]

72. L-arabinitol transport (r_1876)
   L-arabinitol [extracellular] <-> L-arabinitol [cytoplasm]

73. L-homoserine transport (r_1895)
   L-homoserine [extracellular] <-> L-homoserine [cytoplasm]

74. L-malate transport (r_1901)
   (S)-malate [extracellular] <-> (S)-malate [cytoplasm]

75. alpha-ketoglutarate/malate transporter (r_1652)
   (S)-malate [extracellular] + 2-oxoglutarate [cytoplasm] <-> (S)-malate [cytoplasm] + 2-oxoglutarate [extracellular]

76. 2-oxoglutarate transport (r_1588)
   2-oxoglutarate [extracellular] <-> 2-oxoglutarate [cytoplasm]

77. L-sorbose transport (r_1910)
   L-sorbose [extracellular] <-> L-sorbose [cytoplasm]
   Genes: HXT15 [YDL245C] or HXT7 [YDR342C] or HXT6 [YDR343C] or HXT3 [YDR345C] or HXT13 [YEL069C] or HXT10 [YFL011W] or HXT4 [YHR092C] or HXT5 [YHR096C] or HXT8 [YJL214W] or HXT9 [YJL219W] or HXT16 [YJR158W] or HXT17 [YNR072W] or HXT11 [YOL156W]

78. NMN transport (r_1972)
   NMN [extracellular] -> NMN [cytoplasm]

79. O2 transport (r_1979)
   oxygen [extracellular] <-> oxygen [cytoplasm]

80. oxaloacetate transport (r_1988)
   oxaloacetate [cytoplasm] <-> oxaloacetate [extracellular]

81. PAP uniport (r_1998)
   adenosine 3',5'-bismonophosphate [extracellular] <-> adenosine 3',5'-bismonophosphate [cytoplasm]

82. phenylacetaldehyde transport (r_2002)
   phenylacetaldehyde [cytoplasm] <-> phenylacetaldehyde [extracellular]

83. succinate transport (r_2057)
   succinate [extracellular] <-> succinate [cytoplasm]

84. thymidine transport (r_2075)
   thymidine [extracellular] <-> thymidine [cytoplasm]

85. tryptophol transport (r_2084)
   tryptophol [cytoplasm] <-> tryptophol [extracellular]

86. xanthine transport (r_2101)
   9H-xanthine [extracellular] <-> 9H-xanthine [cytoplasm]

87. xanthosine transport (r_2103)
   xanthosine [extracellular] -> xanthosine [cytoplasm]

88. xylitol transport (r_2105)
   xylitol [extracellular] <-> xylitol [cytoplasm]
   Genes: HXT15 [YDL245C] or FPS1 [YLL043W]

89. 14-demethyllanosterol transport (r_2136)
   14-demethyllanosterol [extracellular] <-> 14-demethyllanosterol [cytoplasm]

90. ergosta-5,7,22,24(28)-tetraen-3beta-ol transport (r_2139)
   ergosta-5,7,22,24(28)-tetraen-3beta-ol [extracellular] <-> ergosta-5,7,22,24(28)-tetraen-3beta-ol [cytoplasm]

91. octanoate (n-C8:0) transport (r_2184)
   octanoate [extracellular] <-> octanoate [cytoplasm]

92. decanoate (n-C10:0) transport (r_2185)
   decanoate [extracellular] <-> decanoate [cytoplasm]

93. Sodium transport ATPase 5 (EC 3.6.3.7) (r_4224)
   ATP [cytoplasm] + H2O [cytoplasm] + sodium [cytoplasm] -> ADP [cytoplasm] + H+ [cytoplasm] + phosphate [cytoplasm] + sodium [extracellular]
   Genes: ENA5 [YDR038C] or ENA2 [YDR039C] or ENA1 [YDR040C]
   Note: added after new annotation (PR #142)

94. Protein PNS1 (pH nine-sensitive protein 1) (r_4332)
   choline [cytoplasm] <-> choline [extracellular]
   Genes: PNS1 [YOR161C]
   Note: added after new annotation (PR #142)

95. glycerol 2-phosphate(2-) transport (r_4341)
   glycerol 2-phosphate(2-) [extracellular] <-> glycerol 2-phosphate(2-) [cytoplasm]
   Note: added after the Biolog update (PR #149); bigg:GLYC2Ptex;glycerol 2-phosphate(2-)_P Source | MetaNetX ID curated (PR #220)

96. L-Threonine phosphate transport in via proton symport (r_4343)
   H+ [extracellular] + O-phospho-L-threonine [extracellular] <-> H+ [cytoplasm] + O-phospho-L-threonine [cytoplasm]
   Note: added after the Biolog update (PR #149); seed:rxn11407;O-phospho-L-threonine_P Source

97. Guanosine transport via proton symport (r_4346)
   H+ [extracellular] + guanosine 2'-monophosphate [extracellular] <-> H+ [cytoplasm] + guanosine 2'-monophosphate [cytoplasm]
   Note: added after the Biolog update (PR #149); guanosine 2'-monophosphate_P Source

98. Guanosine transport via proton symport(for 3'-GMP) (r_4348)
   H+ [extracellular] + 3'-GMP [extracellular] <-> H+ [cytoplasm] + 3'-GMP [cytoplasm]
   Note: added after the Biolog update (PR #149); 3'-GMP_P Source

99. 2-Phosphoglycolate transport in/out via proton symport (r_4349)
   H+ [extracellular] + 2-phosphoglycolate [extracellular] <-> H+ [cytoplasm] + 2-phosphoglycolate [cytoplasm]
   Note: added after the Biolog update (PR #149); seed:rxn05473;2-phosphoglycolate_P Source

100. cysteamine S-phosphate transport via proton symport (r_4352)
   cysteamine S-phosphate [extracellular] <-> cysteamine S-phosphate [cytoplasm]
   Note: added after the Biolog update (PR #149); cysteamine S-phosphate_P Source

101. 2-aminobutyrate transport (r_4356)
   H+ [extracellular] + 2-aminobutanoate [extracellular] <-> H+ [cytoplasm] + 2-aminobutanoate [cytoplasm]
   Note: added after the Biolog update (PR #149); 2-aminobutanoate_N Source

102. Uridine 2'-phosphate transport in via proton symport (r_4358)
   H+ [extracellular] + uridine 2'-phosphate [extracellular] <-> H+ [cytoplasm] + uridine 2'-phosphate [cytoplasm]
   Note: added after the Biolog update (PR #149); seed:rxn11403;uridine 2'-phosphate_P Source

103. 3'-UMP transport in via proton symport (r_4360)
   H+ [extracellular] + 3'-UMP [extracellular] <-> H+ [cytoplasm] + 3'-UMP [cytoplasm]
   Note: added after the Biolog update (PR #149); seed:rxn05480;3'-UMP_P Source

104. N-phosphocreatine transport (r_4364)
   H+ [extracellular] + N-phosphocreatine [extracellular] <-> H+ [cytoplasm] + N-phosphocreatine [cytoplasm]
   Note: added after the Biolog update (PR #149); N-phosphocreatine_P Source

105. creatinine transport (r_4365)
   H+ [extracellular] + creatinine [extracellular] <-> H+ [cytoplasm] + creatinine [cytoplasm]
   Note: added after the Biolog update (PR #149); N-phosphocreatine_P Source

106. L-arginine phosphate transport in/out via proton symport (r_4367)
   H+ [extracellular] + N(omega)-phospho-L-arginine [extracellular] <-> H+ [cytoplasm] + N(omega)-phospho-L-arginine [cytoplasm]
   Note: added after the Biolog update (PR #149); seed:rxn05502;N(omega)-phospho-L-arginine_P Source

107. Tripolyphosphate transport in via proton symport (r_4369)
   H+ [extracellular] + triphosphate [extracellular] <-> H+ [cytoplasm] + triphosphate [cytoplasm]
   Note: added after the Biolog update (PR #149); seed:rxn05717;triphosphate_P Source

108. Cytidine- 2'- Monophosphate transport in via proton symport (r_4371)
   H+ [extracellular] + cytidine 2'-phosphate [extracellular] <-> H+ [cytoplasm] + cytidine 2'-phosphate [cytoplasm]
   Note: added after the Biolog update (PR #149); seed:rxn05724;cytidine 2'-phosphate_P Source

109. 2',3'-Cyclic UMP transport in via proton symport (r_4373)
   H+ [extracellular] + 2',3'-cyclic UMP [extracellular] <-> H+ [cytoplasm] + 2',3'-cyclic UMP [cytoplasm]
   Note: added after the Biolog update (PR #149); seed:rxn11402;2',3'-cyclic UMP_P Source

110. 3-Sulfino-L-alanine transport via proton antiport (r_4375)
   H+ [extracellular] + 3-sulfino-L-alanine [extracellular] <-> H+ [cytoplasm] + 3-sulfino-L-alanine [cytoplasm]
   Note: added after the Biolog update (PR #149); seed:rxn12567;3-sulfino-L-alanine_S Source

111. 3AMP transport via diffusion (extracellular to periplasm) (r_4377)
   3'-AMP [extracellular] <-> 3'-AMP [cytoplasm]
   Note: added after the Biolog update (PR #149); seed:rxn07973;3'-AMP_P Source

112. Palatinose transport in via proton symport (r_4379)
   H+ [extracellular] + 6-O-alpha-D-glucopyranosyl-D-fructofuranose [extracellular] <-> H+ [cytoplasm] + 6-O-alpha-D-glucopyranosyl-D-fructofuranose [cytoplasm]
   Note: added after the Biolog update (PR #149); seed:rxn05629;6-O-alpha-D-glucopyranosyl-D-fructofuranose_C Source

113. Acetylcysteine transport via proton symport (r_4381)
   H+ [extracellular] + N-acetyl-L-cysteine [extracellular] <-> H+ [cytoplasm] + N-acetyl-L-cysteine [cytoplasm]
   Note: added after the Biolog update (PR #149); seed:rxn12528;N-acetyl-L-cysteine_S Source

114. etrathionate transport via diffusion (r_4383)
   tetrathionate [extracellular] <-> tetrathionate [cytoplasm]
   Note: added after the Biolog update (PR #149); bigg:TETtex;tetrathionate_S Source

115. 5-Dehydro-D-gluconate transport via proton symport (r_4385)
   H+ [extracellular] + 5-dehydro-D-gluconate [extracellular] <-> H+ [cytoplasm] + 5-dehydro-D-gluconate [cytoplasm]
   Note: added after the Biolog update (PR #149); rhea:28819;5-dehydro-D-gluconate_C Source

116. 2',3'-Cyclic CMP transport in via proton symport (r_4389)
   H+ [extracellular] + 2',3'-cyclic CMP [extracellular] <-> H+ [cytoplasm] + 2',3'-cyclic CMP [cytoplasm]
   Note: added after the Biolog update (PR #149); seed:rxn11401;2',3'-cyclic CMP_P Source

117. Methanol diffusion (r_4391)
   methanol [cytoplasm] -> methanol [extracellular]
   Note: added after the Biolog update (PR #149); rhea:34871;methyl alpha-D-glucopyranoside_C Source

118. alpha-Methyl-D-glucoside transport via proton symport (r_4392)
   H+ [extracellular] + methyl alpha-D-glucopyranoside [extracellular] <-> H+ [cytoplasm] + methyl alpha-D-glucopyranoside [cytoplasm]
   Note: added after the Biolog update (PR #149); seed:rxn12524;methyl alpha-D-glucopyranoside_C Source | MetaNetX ID curated (PR #220)

119. D-tagatose uptake via diffusion (r_4395)
   D-tagatose [extracellular] <-> D-tagatose [cytoplasm]
   Genes: HXT15 [YDL245C] or HXT7 [YDR342C] or HXT6 [YDR343C] or HXT3 [YDR345C] or HXT13 [YEL069C] or HXT10 [YFL011W] or HXT4 [YHR092C] or HXT1 [YHR094C] or HXT5 [YHR096C] or HXT8 [YJL214W] or HXT9 [YJL219W] or HXT16 [YJR158W] or HXT2 [YMR011W] or HXT17 [YNR072W] or HXT11 [YOL156W]
   Note: added after the Biolog update (PR #149); D-tagatose_C Source

120. glycerol 1-phosphate transport (r_4405)
   glycerol 1-phosphate [extracellular] <-> glycerol 1-phosphate [cytoplasm]
   Note: added after the Biolog update (PR #149); glycerol 1-phosphate_P Source

121. D-O-Phosphoserine transport in/out via proton symport (r_4406)
   H+ [extracellular] + O-phosphonatooxy-D-serine(2-) [extracellular] <-> H+ [cytoplasm] + O-phosphonatooxy-D-serine(2-) [cytoplasm]
   Note: added after the Biolog update (PR #149); seed:rxn05639;O-phosphonatooxy-D-serine(2-)_P Source

122. L-Cysteate transport via proton symport (r_4419)
   H+ [extracellular] + L-cysteate [extracellular] <-> H+ [cytoplasm] + L-cysteate [cytoplasm]
   Note: added after the Biolog update (PR #149); seed:rxn12602;L-cysteate_S Source

123. 2-Hydroxyethanesulfonate transport via proton symport (r_4421)
   H+ [extracellular] + 2-hydroxyethane-1-sulfonate [extracellular] <-> H+ [cytoplasm] + 2-hydroxyethane-1-sulfonate [cytoplasm]
   Note: added after the Biolog update (PR #149); seed:rxn12535;2-hydroxyethane-1-sulfonate_S Source

124. 3-Oxalomalate transport via proton symport (r_4422)
   H+ [extracellular] + 3-oxalomalate(3-) [extracellular] <-> H+ [cytoplasm] + 3-oxalomalate(3-) [cytoplasm]
   Note: added after the Biolog update (PR #149); seed:rxn12545;3-oxalomalate(3-)_C Source

125. N-Acetylmethionine transport via proton symport (r_4427)
   H+ [extracellular] + N(alpha)-acetyl-L-methionine [extracellular] <-> H+ [cytoplasm] + N(alpha)-acetyl-L-methionine [cytoplasm]
   Note: added after the Biolog update (PR #149); seed:rxn12570;N(alpha)-acetyl-L-methionine_S Source

126. Phosphotyrosine transport via proton symport (r_4428)
   H+ [extracellular] + O(4)-phospho-L-tyrosine [extracellular] <-> H+ [cytoplasm] + O(4)-phospho-L-tyrosine [cytoplasm]
   Note: added after the Biolog update (PR #149); seed:rxn12580;O(4)-phospho-L-tyrosine_P Source

127. thymidine 3-monophosphate transport (r_4433)
   thymidine 3'-monophosphate [extracellular] <-> thymidine 3'-monophosphate [cytoplasm]
   Note: added after the Biolog update (PR #149); thymidine 3'-monophosphate_P Source

128. thymidine 5-monophosphate transport (r_4434)
   thymidine 5'-monophosphate [extracellular] <-> thymidine 5'-monophosphate [cytoplasm]
   Note: added after the Biolog update (PR #149); thymidine 5'-monophosphate_P Source

129. 23cGMP transport via diffusion (extracellular to periplasm) (r_4443)
   2',3'-cyclic GMP [extracellular] <-> 2',3'-cyclic GMP [cytoplasm]
   Note: added after the Biolog update (PR #149); seed:rxn07927;2',3'-cyclic GMP_P Source

130. D-Glycerate 2-phosphate transport in/out via proton symport (r_4444)
   H+ [extracellular] + 2-phospho-D-glyceric acid [extracellular] <-> 2-phospho-D-glyceric acid [cytoplasm] + H+ [cytoplasm]
   Note: added after the Biolog update (PR #149); seed:rxn05474;2-phospho-D-glyceric acid_P Source

131. 3-Phospho-D-glycerate transport in/out via proton symport (r_4445)
   H+ [extracellular] + 3-phosphonato-D-glycerate(3-) [extracellular] <-> 3-phosphonato-D-glycerate(3-) [cytoplasm] + H+ [cytoplasm]
   Note: added after the Biolog update (PR #149); seed:rxn05479;3-phosphonato-D-glycerate(3-)_P Source

132. D-glucose 1-phosphate transport via diffusion (r_4446)
   D-glucose 1-phosphate [extracellular] <-> D-glucose 1-phosphate [cytoplasm]
   Note: added after the Biolog update (PR #149); seed:rxn08545;D-glucose 1-phosphate_P Source

133. carbamoyl phosphate nuclear transport via diffusion (r_4447)
   carbamoyl phosphate [extracellular] <-> carbamoyl phosphate [cytoplasm]
   Note: added after the Biolog update (PR #149); seed:rxn09823;carbamoyl phosphate_P Source

134. O-Phospho-L-serine transport in via proton symport (r_4450)
   H+ [extracellular] + 3-phospho-serine [extracellular] <-> 3-phospho-serine [cytoplasm] + H+ [cytoplasm]
   Note: added after the Biolog update (PR #149); seed:rxn05640;3-phospho-serine_P Source

135. GMP transport via proton symport (r_4451)
   H+ [extracellular] + GMP [extracellular] <-> GMP [cytoplasm] + H+ [cytoplasm]
   Note: added after the Biolog update (PR #149); seed:rxn05471;GMP_P Source

136. myo-inositol phosphate transport via diffusion (extracellular to periplasm) (r_4452)
   myo-inositol hexakisphosphate [extracellular] <-> myo-inositol hexakisphosphate [cytoplasm]
   Note: added after the Biolog update (PR #149); seed:rxn08925;myo-inositol hexakisphosphate_P Source

137. D-glucose 6-phosphate transport (r_4453)
   D-glucose 6-phosphate [extracellular] <-> D-glucose 6-phosphate [cytoplasm]
   Note: added after the Biolog update (PR #149); bigg:G6Ptex;D-glucose 6-phosphate_P Source | MetaNetX ID curated (PR #220)

138. UMP transport (r_4454)
   UMP [extracellular] <-> UMP [cytoplasm]
   Note: added after the Biolog update (PR #149); rhea:27926;UMP_P Source

139. Phosphoenolpyruvate transport in via proton symport (r_4455)
   H+ [extracellular] + phosphoenolpyruvate [extracellular] <-> H+ [cytoplasm] + phosphoenolpyruvate [cytoplasm]
   Note: added after the Biolog update (PR #149); seed:rxn05630;phosphoenolpyruvate_P Source

140. Mannose 6-phosphate transport via diffusion (extracellular to periplasm) (r_4456)
   D-mannose 6-phosphate [extracellular] <-> D-mannose 6-phosphate [cytoplasm]
   Note: added after the Biolog update (PR #149); seed:rxn08880;D-mannose 6-phosphate_P Source

141. 6-Phospho-D-gluconate transport in/out via proton symport (r_4458)
   H+ [extracellular] + 6-phospho-D-gluconate [extracellular] <-> 6-phospho-D-gluconate [cytoplasm] + H+ [cytoplasm]
   Note: added after the Biolog update (PR #149); seed:rxn05482;6-phospho-D-gluconate_P Source

142. MAN1P transport in/out via proton symport (r_4459)
   H+ [extracellular] + D-mannose 1-phosphate [extracellular] <-> D-mannose 1-phosphate [cytoplasm] + H+ [cytoplasm]
   Note: added after the Biolog update (PR #149); seed:rxn05609;D-mannose 1-phosphate_P Source

143. Pyrophosphate transport in via proton symport (r_4460)
   2 H+ [extracellular] + diphosphate [extracellular] <-> diphosphate [cytoplasm] + 2 H+ [cytoplasm]
   Note: added after the Biolog update (PR #149); seed:rxn11395;diphosphate_P Source

144. Choline phosphate intracellular transport (r_4461)
   choline phosphate [extracellular] <-> choline phosphate [cytoplasm]
   Note: added after the Biolog update (PR #149); choline phosphate_P Source

145. thiosulfate transport (r_4462)
   thiosulfate [extracellular] <-> thiosulfate [cytoplasm]
   Note: added after the Biolog update (PR #149); rhea:32807;thiosulfate_S Source

146. AMP transport in/out via proton symport (r_4463)
   H+ [extracellular] + AMP [extracellular] <-> AMP [cytoplasm] + H+ [cytoplasm]
   Note: added after the Biolog update (PR #149); seed:rxn05497;AMP_P Source

147. 23cAMP transport via diffusion (extracellular to periplasm) (r_4464)
   2',3'-cyclic AMP [extracellular] <-> 2',3'-cyclic AMP [cytoplasm]
   Note: added after the Biolog update (PR #149); seed:rxn07925;2',3'-cyclic AMP_P Source

148. Adenosine- 2'-Monophosphate transport in via proton symport (r_4465)
   H+ [extracellular] + adenosine 2'-phosphate [extracellular] <-> adenosine 2'-phosphate [cytoplasm] + H+ [cytoplasm]
   Note: added after the Biolog update (PR #149); seed:rxn05721;CMP_P Source

149. CMP transport in/out via proton symport (r_4466)
   H+ [extracellular] + CMP [extracellular] <-> CMP [cytoplasm] + H+ [cytoplasm]
   Note: added after the Biolog update (PR #149); seed:rxn05525;CMP_P Source

150. D-glucosamine transport via diffusion (extracellular to periplasm) (r_4467)
   D-Glucosamine [extracellular] <-> D-Glucosamine [cytoplasm]
   Note: added after the Biolog update (PR #149); seed:rxn08593;D-Glucosamine_C Source

151. Dihydroxyacetone transport via facilitated diffusion (r_4470)
   glycerone [extracellular] <-> glycerone [cytoplasm]
   Note: added after the Biolog update (PR #149); seed:rxn05532;glycerone_C Source

152. N-acetyl-L-glutamate transport (r_4475)
   N-acetyl-L-glutamate [extracellular] <-> N-acetyl-L-glutamate [cytoplasm]
   Note: added after the Biolog update (PR #149); N-acetyl-L-glutamate_N Source

153. Lipoamide transport via proton symport (r_4477)
   H+ [extracellular] + lipoamide [extracellular] <-> H+ [cytoplasm] + lipoamide [cytoplasm]
   Note: added after the Biolog update (PR #149); seed:rxn12577;lipoamide_S Source

154. L-methionine S-oxide transport via diffusion (extracellular) (r_4478)
   L-Methionine S-oxide [extracellular] <-> L-Methionine S-oxide [cytoplasm]
   Note: added after the Biolog update (PR #149); seed:rxn08915;L-Methionine S-oxide_S Source

155. Cysteamine transport via proton antiport (r_4480)
   H+ [extracellular] + cysteamine [extracellular] <-> H+ [cytoplasm] + cysteamine [cytoplasm]
   Note: added after the Biolog update (PR #149); seed:rxn12622;cysteamine S-phosphate_P Source

156. Ca(2+) transport (r_4587)
   H+ [extracellular] + Ca(2+) [extracellular] <-> H+ [cytoplasm] + Ca(2+) [cytoplasm]
   Genes: SMF1 [YOL122C]
   Note: added for BiomassUpdate (PR #174)

157. chloride transport (r_4588)
   chloride [extracellular] <-> chloride [cytoplasm]
   Genes: BOR1 [YNL275W]
   Note: added for BiomassUpdate (PR #174)

158. Cu2(+) transport (r_4589)
   H+ [extracellular] + Cu2(+) [extracellular] <-> H+ [cytoplasm] + Cu2(+) [cytoplasm]
   Genes: SMF1 [YOL122C]
   Note: added for BiomassUpdate (PR #174)

159. Mn(2+) transport (r_4590)
   H+ [extracellular] + Mn(2+) [extracellular] <-> H+ [cytoplasm] + Mn(2+) [cytoplasm]
   Genes: ALR1 [YOL130W]
   Note: added for BiomassUpdate (PR #174)

160. Zn(2+) transport (r_4591)
   H+ [extracellular] + Zn(2+) [extracellular] <-> H+ [cytoplasm] + Zn(2+) [cytoplasm]
   Genes: ZRT1 [YGL255W] or ZRT2 [YLR130C]
   Note: added for BiomassUpdate (PR #174)

161. Mg(2+) transport (r_4592)
   H+ [extracellular] + Mg(2+) [extracellular] <-> H+ [cytoplasm] + Mg(2+) [cytoplasm]
   Genes: HIP1 [YGR191W] or ALR1 [YOL130W]
   Note: added for BiomassUpdate (PR #174)

162. ethyl hexanoate transport (r_4639)
   ethyl hexanoate [cytoplasm] <-> ethyl hexanoate [extracellular]
   Note: added for FA ester pathways (PR #190)

163. ethyl octanoate transport (r_4640)
   ethyl octanoate [cytoplasm] <-> ethyl octanoate [extracellular]
   Note: added for FA ester pathways (PR #190)

164. ethyl butanoate transport (r_4641)
   ethyl butanoate [cytoplasm] <-> ethyl butanoate [extracellular]
   Note: added for FA ester pathways (PR #190)

165. hexyl acetate transport (r_4642)
   hexyl acetate [cytoplasm] -> hexyl acetate [extracellular]
   Note: added for FA ester pathways (PR #190)

166. ethyl decanoate transport (r_4643)
   ethyl decanoate [cytoplasm] -> ethyl decanoate [extracellular]
   Note: added for FA ester pathways (PR #190)

167. propanal transport, cytosol (r_4656)
   propanal [cytoplasm] <-> propanal [extracellular]
   Note: added for FA ester pathways (PR #190)

168. 1-propyl alcohol transport, cytosol (r_4657)
   propanol [cytoplasm] <-> propanol [extracellular]
   Note: added for FA ester pathways (PR #190)

169. methional transport, cytosol (r_4665)
   methional [cytoplasm] <-> methional [extracellular]
   Note: added for FA ester pathways (PR #190)

170. methionol transport, cytosol (r_4666)
   methionol [cytoplasm] <-> methionol [extracellular]
   Note: added for FA ester pathways (PR #190)

171. (4-hydroxyphenyl)acetaldehyde transport, cytosol (r_4674)
   (4-hydroxyphenyl)acetaldehyde [cytoplasm] <-> (4-hydroxyphenyl)acetaldehyde [extracellular]
   Note: added for FA ester pathways (PR #190)

172. tyrosol transport, cytosol (r_4675)
   tyrosol [cytoplasm] <-> tyrosol [extracellular]
   Note: added for FA ester pathways (PR #190)

173. tyrosyl acetate transport (r_4688)
   tyrosyl acetate [cytoplasm] -> tyrosyl acetate [extracellular]
   Note: added for FA ester pathways (PR #190)

174. methionyl acetate transport (r_4691)
   methionyl acetate [cytoplasm] -> methionyl acetate [extracellular]
   Note: added for FA ester pathways (PR #190)

175. propyl acetate transport (r_4694)
   propyl acetate [cytoplasm] -> propyl acetate [extracellular]
   Note: added for FA ester pathways (PR #190)

176. ethyl-(2S)-lactate transport (r_4726)
   ethyl (2S)-lactate [cytoplasm] <-> ethyl (2S)-lactate [extracellular]
   Note: Volatile esters and polyphosphate curation (PR #337)

177. ethyl-(2R)-lactate transport (r_4728)
   ethyl (2R)-lactate [cytoplasm] <-> ethyl (2R)-lactate [extracellular]
   Note: Volatile esters and polyphosphate curation (PR #337)

178. diethyl-succinate transport (r_4730)
   diethyl succinate [cytoplasm] <-> diethyl succinate [extracellular]
   Note: Volatile esters and polyphosphate curation (PR #337)

179. monoethyl-succinate transport (r_4732)
   monoethyl succinate [cytoplasm] <-> monoethyl succinate [extracellular]
   Note: Volatile esters and polyphosphate curation (PR #337)

180. ethyl-benzoate transport (r_4734)
   ethyl benzoate [cytoplasm] <-> ethyl benzoate [extracellular]
   Note: Volatile esters and polyphosphate curation (PR #337)

181. ethyl-pyruvate transport (r_4736)
   ethyl pyruvate [cytoplasm] <-> ethyl pyruvate [extracellular]
   Note: Volatile esters and polyphosphate curation (PR #337)

182. benzyl-acetate transport (r_4738)
   benzyl acetate [cytoplasm] <-> benzyl acetate [extracellular]
   Note: Volatile esters and polyphosphate curation (PR #337)

183. ethyl-isobutyrate transport (r_4740)
   ethyl isobutyrate [cytoplasm] <-> ethyl isobutyrate [extracellular]
   Note: Volatile esters and polyphosphate curation (PR #337)

184. ethyl-2-methylbutyrate transport (r_4742)
   ethyl 2-methylbutyrate [cytoplasm] <-> ethyl 2-methylbutyrate [extracellular]
   Note: Volatile esters and polyphosphate curation (PR #337)

185. glycerol transport (r_1171)
   glycerol [extracellular] + H+ [extracellular] -> glycerol [cytoplasm] + H+ [cytoplasm]
   Genes: STL1 [YDR536W] or GUP1 [YGL084C] or GUP2 [YPL189W]
   Evidence: PMID 15703210, 21623372

186. glycerol transport via channel (r_1172)
   glycerol [cytoplasm] -> glycerol [extracellular]
   Genes: AQY3 [YFL054C] or FPS1 [YLL043W]